One subsystem of S5_Dataset_SDH_Coupling (fcentler/microbialSim), a genome-scale metabolic model of an organism or community that the file does not name: 5 reactions and 7 genes.

1. ammonia:NAD+ oxidoreductase;, EC 1.7.1.10, 1.7.99.1
   NADH + 2 H+ + Hydroxylamine <=> H2O + NAD+ + NH3  (cytoplasm)
   Genes: Sfum_3446

2. Hydroxylamine:oxygen oxidoreductase, EC 1.7.3.4
   Oxygen + Hydroxylamine <=> H2O + H+ + Nitrite  (cytoplasm)
   Genes: Sfum_2550

3. ammonia:ferricytochrome-c oxidoreductase, EC 1.7.2.2
   2 H2O + NH3 + 6 Ferricytochrome c <=> 8 H+ + Nitrite + 6 Ferrocytochrome c  (cytoplasm)
   Genes: Sfum_2398

4. ATP:carbamate phosphotransferase, EC 2.7.2.2
   ATP + Carbamate <=> ADP + Carbamoyl phosphate  (cytoplasm)
   Genes: Sfum_0047

5. reduced ferredoxin:dinitrogen oxidoreductase (ATP-hydrolysing), EC 1.18.6.1
   16 H2O + 16 ATP + 8 Reduced ferredoxin + Nitrogen <=> 16 ADP + 16 Orthophosphate + 2 NH3 + 6 H+ + 8 Oxidized ferredoxin + Hydrogen  (cytoplasm)
   Genes: Sfum_1015 and Sfum_1016 and Sfum_1019

Subsystem: Nitrogen metabolism